output_orthofinder_from_HS (PaulineGHG/aucomana): pyrimidine deoxyribonucleotide phosphorylation
Organism: an organism or community that the file does not name
4 reactions and 5 genes.

1. appr-1-p processing enzyme domain protein (DTMPKI-RXN)
   ATP + dTMP => ADP + dTDP  (cytosol)
   Genes: (c1370) or (c1309) or (c1348)

2. nucleoside diphosphate kinase (DTDPKIN-RXN)
   dTDP + ATP => dTTP + ADP  (cytosol)
   Genes: c3041

3. cytidylate kinase (RXN-7913)
   ATP + dCMP => ADP + dCDP  (cytosol)
   Genes: c1048

4. nucleoside diphosphate kinase (DCDPKIN-RXN)
   dCDP + ATP => dCTP + ADP  (cytosol)
   Genes: c3041